One subsystem of iCre1355_auto (pramotec/GSMN_chlamy), a genome-scale metabolic model of Chlamydomonas reinhardtii: 32 reactions and 29 genes.

reaction | equation | compartment | EC | gene rule | PMID
2-Phosphoglycolate transport via passive diffusion, glyoxysomal | 2-Phosphoglycolate [glyoxysome] <-> 2-Phosphoglycolate [cytosol] | several | - | - | -
3-Phospho-D-glycerate transport, glycosome to cytosol | 3-Phospho-D-glycerate [glyoxysome] <-> 3-Phospho-D-glycerate [cytosol] | several | - | - | -
Acetyl-CoA:CoA antiporter, glyoxysomal | Acetyl-CoA [cytosol] + CoA [glyoxysome] <-> Acetyl-CoA [glyoxysome] + CoA [cytosol] | several | - | Cre07.g339554.t1.2 | -
Asparagine/H+ symporter, glyoxysomal | L-Asparagine [cytosol] + H+ [cytosol] <-> L-Asparagine [glyoxysome] + 2 H+ [glyoxysome] | several | - | Cre03.g168550.t1.1 | -
Amino acid transporter (asp-L), glyoxysomal | L-Aspartate [glyoxysome] + H+ [glyoxysome] <-> L-Aspartate [cytosol] + H+ [cytosol] | several | - | Cre06.g264450.t1.2 | -
citrate transport, glyoxysome | Citrate [cytosol] <-> Citrate [glyoxysome] | several | - | - | -
CO2 peroxisomal transport | CO2 [cytosol] <-> CO2 [glyoxysome] | several | - | - | -
CoA transport, glyxosyome | CoA [cytosol] + H+ [cytosol] <-> CoA [glyoxysome] + H+ [glyoxysome] | several | - | - | -
glyoxylate transport, peroxisomal | Glyoxylate [cytosol] <-> Glyoxylate [glyoxysome] | several | - | - | -
H2O transport, peroxisomal | H2O [cytosol] <-> H2O [glyoxysome] | several | - | Cre12.g549300.t1.2 or Cre17.g711250.t1.2 | -
NADH transport, glyoxysome | H+ [cytosol] + NADH [cytosol] <-> H+ [glyoxysome] + NADH [glyoxysome] | several | - | - | -
nad transport, glycosomal | NAD+ [glyoxysome] <-> NAD+ [cytosol] | several | - | - | -
Ammonium transporter, glyoxysomal | Ammonium [cytosol] <-> Ammonium [glyoxysome] | several | - | Cre13.g569850.t1.2 or Cre02.g111050.t1.1 or (Cre03.g159254.t1.2 or Cre03.g159254.t2.1) or Cre07.g355650.t1.1 or Cre09.g400750.t1.2 or Cre14.g629920.t1.1 or Cre06.g293051.t1.1 or (Cre12.g531000.t1.2 or Cre12.g531000.t2.1) | -
O2 transport glycosome | O2 [cytosol] <-> O2 [glyoxysome] | several | - | - | -
phosphate peroxisomal transport via proton symport | H+ [cytosol] + Phosphate [cytosol] <-> H+ [glyoxysome] + Phosphate [glyoxysome] | several | - | Cre16.g686750.t1.2 or Cre16.g686850.t1.2 or Cre02.g075050.t1.2 | -
10-Formyltetrahydrofolate glyoxysomal transport via diffusion | 10-Formyltetrahydrofolate [cytosol] <-> 10-Formyltetrahydrofolate [glyoxysome] | several | - | - | -
Acetoacetate transport via diffusion, glyoxysome | Acetoacetate [cytosol] <-> Acetoacetate [glyoxysome] | several | - | - | -
acetaldehyde transport via diffusion, glyoxysome | Acetaldehyde [cytosol] <-> Acetaldehyde [glyoxysome] | several | - | - | -
Neutral amino acid transporter (ala-L), glyoxysomal | L-Alanine [cytosol] + Sodium [cytosol] <-> L-Alanine [glyoxysome] + Sodium [glyoxysome] | several | - | Cre02.g112000.t1.1 | -
Amino acid transporter (ala-L), glyoxysomal | L-Alanine [cytosol] + H+ [cytosol] <-> L-Alanine [glyoxysome] + H+ [glyoxysome] | several | - | (Cre01.g041050.t1.1 or Cre01.g041050.t2.1) or Cre07.g329050.t1.2 | -
ethanol transport via diffusion, glyoxysome | Ethanol [cytosol] <-> Ethanol [glyoxysome] | several | - | - | -
FADH2 transport, glyoxysome | FADH2 [cytosol] <-> FADH2 [glyoxysome] | several | - | - | -
FAD transport by free diffusion, glyoxysome | FAD [cytosol] <-> FAD [glyoxysome] | several | - | - | -
glycolate transport, glyoxysome | Glycolate [cytosol] <-> Glycolate [glyoxysome] | several | - | - | -
Amino acid transporter (gly), glyoxysomal | Glycine [cytosol] + H+ [cytosol] <-> Glycine [glyoxysome] + H+ [glyoxysome] | several | - | (Cre01.g041050.t1.1 or Cre01.g041050.t2.1) or Cre07.g329050.t1.2 | -
hydrogen peroxide transport via diffusion, glyoxysome | Hydrogen peroxide [cytosol] <-> Hydrogen peroxide [glyoxysome] | several | - | - | -
5,10-Methenyltetrahydrofolate uptake carrier, glyoxysome | 5,10-Methenyltetrahydrofolate [cytosol] <-> 5,10-Methenyltetrahydrofolate [glyoxysome] + H+ [glyoxysome] | several | - | Cre01.g007737.t1.1 | -
NADPH transport, glyoxysome | NADPH [cytosol] <-> NADPH [glyoxysome] | several | - | - | -
NADP transport, glyoxysome | NADP+ [cytosol] <-> NADP+ [glyoxysome] | several | - | - | -
fatty acyl-CoA peroxisomal transport via ABC system (16:0) | Palmitoyl-CoA (n-C16:0CoA) [cytosol] + ATP [cytosol] + H2O [cytosol] -> Palmitoyl-CoA (n-C16:0CoA) [glyoxysome] + ADP [cytosol] + Phosphate [cytosol] + H+ [cytosol] | several | - | Cre15.g637761.t1.2 or Cre15.g637761.t2.1 or Cre15.g637761.t3.1 | -
fatty acyl-CoA peroxisomal transport via ABC system (4:0) | Butanoyl-CoA [glyoxysome] + ATP [cytosol] + H2O [cytosol] -> Butanoyl-CoA [cytosol] + ADP [cytosol] + Phosphate [cytosol] + H+ [cytosol] | several | - | - | -
formate transport out via proton symport, glyoxysomal | Formate [glyoxysome] + H+ [glyoxysome] -> Formate [cytosol] + H+ [cytosol] | several | - | Cre01.g012050.t1.2 or Cre04.g217915.t1.1 or Cre07.g335600.t1.2 | -

Genes: Cre07.g339554.t1.2, Cre03.g168550.t1.1, Cre06.g264450.t1.2, Cre12.g549300.t1.2, Cre17.g711250.t1.2, Cre13.g569850.t1.2, Cre02.g111050.t1.1, Cre03.g159254.t1.2, Cre03.g159254.t2.1, Cre07.g355650.t1.1, Cre09.g400750.t1.2, Cre14.g629920.t1.1, Cre06.g293051.t1.1, Cre12.g531000.t1.2, Cre12.g531000.t2.1, Cre16.g686750.t1.2, Cre16.g686850.t1.2, Cre02.g075050.t1.2, Cre02.g112000.t1.1, Cre01.g041050.t1.1, Cre01.g041050.t2.1, Cre07.g329050.t1.2, Cre01.g007737.t1.1, Cre15.g637761.t1.2, Cre15.g637761.t2.1, Cre15.g637761.t3.1, Cre01.g012050.t1.2, Cre04.g217915.t1.1, Cre07.g335600.t1.2

Subsystem: Transport, glyoxysome